One subsystem of Results_151012_glucose_0.25_iMM904_NADcorrected_1127_FTHFLm_YPD_g_m_n_c (tlawrence3/Tasmanian-Devil), a genome-scale metabolic model of Saccharomyces cerevisiae S288C: 31 reactions and 48 genes.
The model file names no subsystems; reactions are grouped by the subsystem or pathway that their identifiers have in BiGG, VMH, KEGG or MetaCyc, so a group may be only a fragment of its pathway.

1. 1 3 beta glucan synthase
   UDPglucose => 1 3 beta D Glucan + UMP  (cytosol)
   Genes: ((ELO2 [YCR034W] and GSC2 [YGR032W]) and GAS2 [YLR343W]) or ((ELO2 [YCR034W] and GSC2 [YGR032W]) and GAS3 [YMR215W]) or ((ELO2 [YCR034W] and FKS3 [YMR306W]) and GAS3 [YMR215W]) or ((ELO2 [YCR034W] and FKS1 [YLR342W]) and GAS4 [YOL132W]) or ((ELO2 [YCR034W] and FKS3 [YMR306W]) and GAS4 [YOL132W]) or ((ELO2 [YCR034W] and GSC2 [YGR032W]) and GAS5 [YOL030W]) or ((ELO2 [YCR034W] and FKS1 [YLR342W]) and GAS5 [YOL030W]) or ((ELO2 [YCR034W] and FKS3 [YMR306W]) and GAS5 [YOL030W]) or ((ELO2 [YCR034W] and FKS1 [YLR342W]) and GAS2 [YLR343W]) or ((ELO2 [YCR034W] and FKS3 [YMR306W]) and GAS2 [YLR343W]) or ((ELO2 [YCR034W] and GSC2 [YGR032W]) and GAS4 [YOL132W]) or ((ELO2 [YCR034W] and FKS1 [YLR342W]) and GAS3 [YMR215W]) or ((ELO2 [YCR034W] and GSC2 [YGR032W]) and GAS1 [YMR307W]) or ((ELO2 [YCR034W] and FKS1 [YLR342W]) and GAS1 [YMR307W]) or ((ELO2 [YCR034W] and FKS3 [YMR306W]) and GAS1 [YMR307W])

2. Acetaldehyde condensation
   2 Acetaldehyde => R Acetoin  (cytosol)
   Genes: PDC1 [YLR044C] or PDC6 [YGR087C] or PDC5 [YLR134W]

3. Adenosine hydrolase, EC 3.2.2.1, 3.2.2.7, 3.2.2.8
   Adenosine => Adenine + D_Ribose  (cytosol)
   Genes: URH1 [YDR400W]

4. Ribokinase, EC 2.7.1.15
   D_Ribose => alpha D Ribose 5 phosphate  (cytosol)
   Genes: RBK1 [YCR036W]

5. Phosphopentomutase, EC 5.4.2, 5.4.2.2, 5.4.2.7
   alpha D Ribose 1 phosphate <=> alpha D Ribose 5 phosphate  (cytosol)
   Genes: PGM1 [YKL127W] or PGM2 [YMR105C]

6. Aldehyde dehydrogenase (acetaldehyde, NADP), EC 1.2.1.-, 1.2.1.4, 1.2.1.5
   Acetaldehyde => Acetate  (cytosol)
   Genes: ALD6 [YPL061W]

7. D lactate dehydrogenase  cytosolicmitochondrial
   D_Lactate => Pyruvate  (cytosol)
   Genes: (CYC1 [YJR048W] and DLD1 [YDL174C]) or (CYC7 [YEL039C] and DLD1 [YDL174C]) or (CYC1 [YJR048W] and DLD3 [YEL071W]) or (CYC7 [YEL039C] and DLD3 [YEL071W])

8. Endopolygalacturonase  extracellular
   Pectin => D_Galacturonate  (extracellular space)
   Genes: PGU1 [YJR153W]

9. Glucosamine-6-phosphate deaminase, EC 3.5.99.6
   D Glucosamine 6 phosphate => D Fructose 6 phosphate  (cytosol)

10. Mannose-6-phosphate isomerase, EC 5.3.1.8
   D Mannose 6 phosphate <=> D Fructose 6 phosphate  (cytosol)
   Genes: PMI40 [YER003C]

11. A-galactosidase (melibiose), EC 3.2.1.22
   Melibiose => D_Galactose + D_Glucose  (cytosol)
   Genes: YBR184W

12. Glucan 1 4 alpha glucosidase  vacuole
   Glycogen => D_Glucose  (vacuole)
   Genes: SGA1 [YIL099W]

13. Glycogen synthase  UDPGlc
   UDPglucose => Glycogen + UMP  (cytosol)
   Genes: (GLG1 [YKR058W] and GSY2 [YLR258W]) or (GLG1 [YKR058W] and GSY1 [YFR015C]) or (GLG2 [YJL137C] and GSY1 [YFR015C]) or (GLG2 [YJL137C] and GSY2 [YLR258W])

14. Glucan 1 4 alpha glucosidase
   Glycogen => D_Glucose  (cytosol)
   Genes: GDB1 [YPR184W]

15. Glycogen  starch  synthase
   UDPglucose => 1 4 alpha D Glucosyl n + UMP  (cytosol)
   Genes: (GLG1 [YKR058W] and GSY1 [YFR015C]) or (GLG2 [YJL137C] and GSY1 [YFR015C]) or (GLG1 [YKR058W] and GSY2 [YLR258W]) or (GLG2 [YJL137C] and GSY2 [YLR258W])

16. 1 4 alpha glucan branching enzyme
   1 4 alpha D Glucosyl n => Glycogen  (cytosol)
   Genes: GLC3 [YEL011W]

17. Hexokinase (D-mannose:ATP), EC 2.7.1.1, 2.7.1.7
   D_Mannose => D Mannose 6 phosphate  (cytosol)
   Genes: HXK1 [YFR053C] or HXK2 [YGL253W]

18. Phosphomannomutase, EC 5.4.2.8
   D Mannose 1 phosphate <=> D Mannose 6 phosphate  (cytosol)
   Genes: SEC53 [YFL045C]

19. Hexokinase (D-fructose:ATP), EC 2.7.1.1, 2.7.1.4
   D_Fructose => D Fructose 6 phosphate  (cytosol)
   Genes: HXK1 [YFR053C] or HXK2 [YGL253W]

20. Lactaldehyde dehydrogenase, EC 1.2.1.22
   L_Lactaldehyde => L_Lactate  (cytosol)

21. L sorbitol dehydrogenase  L sorbose producing, EC 1.1.1.14
   L_Sorbitol => L_Sorbose  (cytosol)
   Genes: SOR1 [YJR159W]

22. Alpha alpha trehalase  vacuolar, EC 3.2.1.28
   Trehalose => 2 D_Glucose  (vacuole)
   Genes: ATH1 [YPR026W]

23. UDPglucose 4-epimerase, EC 5.1.3.2
   UDPglucose <=> UDPgalactose  (cytosol)
   Genes: GAL10 [YBR019C]

24. UDPglucose--hexose-1-phosphate uridylyltransferase, EC 2.7.7.12
   alpha D Galactose 1 phosphate + UDPglucose <=> D Glucose 1 phosphate + UDPgalactose  (cytosol)
   Genes: GAL7 [YBR018C]

25. Phosphoglucomutase, EC 5.4.2.2, 5.4.2.5, 5.4.2.8
   D Glucose 1 phosphate <=> D Glucose 6 phosphate  (cytosol)
   Genes: PGM1 [YKL127W] or PGM2 [YMR105C]

26. Alpha,alpha-trehalose-phosphate synthase (UDP-forming), EC 2.4.1.15
   D Glucose 6 phosphate + UDPglucose => alpha alpha Trehalose 6 phosphate + UMP  (cytosol)
   Genes: (TPS1 [YBR126C] and TPS2 [YDR074W] and TSL1 [YML100W]) or (TPS1 [YBR126C] and TPS2 [YDR074W] and TPS3 [YMR261C])

27. Trehalose-phosphatase, EC 3.1.3.12
   alpha alpha Trehalose 6 phosphate => Trehalose  (cytosol)
   Genes: (TPS1 [YBR126C] and TPS2 [YDR074W] and TSL1 [YML100W]) or (TPS1 [YBR126C] and TPS2 [YDR074W] and TPS3 [YMR261C])

28. Alpha,alpha-trehalase, EC 3.2.1.28
   Trehalose => 2 D_Glucose  (cytosol)
   Genes: NTH1 [YDR001C] or NTH2 [YBR001C]

29. Xylulokinase, EC 2.7.1.17
   D_Xylulose => D Xylulose 5 phosphate  (cytosol)
   Genes: XKS1 [YGR194C]

30. Glycerol-3-phosphatase, EC 3.1.3.2, 3.1.3.21
   Glycerol 3 phosphate => Glycerol  (cytosol)
   Genes: GPP2 [YER062C] or GPP1 [YIL053W]

31. Glycerol kinase, EC 2.7.1.30
   Glycerol => Glycerol 3 phosphate  (cytosol)
   Genes: GUT1 [YHL032C]

Subsystem: Alternate Carbon Metabolism